panAcinetobacter_radioresistens (opencobra/cobratoolbox): Butanoate metabolism
Organism: an organism or community that the file does not name
14 reactions and 26 genes.

1. Acetyl-CoA:acetoacetyl-CoA transferase, reversible (ACACCTr)
   Acetoacetyl-CoA + Acetate <-> Acetoacetate + Acetyl-CoA  (cytosol)
   Genes: (g.31202.CDS.2667 or g.31202.CDS.1164) and unknown gene

2. acetoin dehydrogenase complex (ACTNDH)
   (R)-Acetoin + Coenzyme A + Nicotinamide adenine dinucleotide <-> Acetaldehyde + Acetyl-CoA + proton + Nicotinamide adenine dinucleotide - reduced  (cytosol)
   Genes: g.31202.CDS.698 and g.31202.CDS.119 and g.31202.CDS.192 and g.31202.CDS.766

3. Acetyl-CoA:butyrate-CoA transferase, reversible (BUTCTr)
   Acetate + Butanoyl-CoA <-> Acetyl-CoA + Butyrate  (cytosol)
   Genes: unknown gene and (g.31202.CDS.1164 or g.31202.CDS.2667)

4. acyl-CoA dehydrogenase (hexanoyl-CoA) (ACOAD2), EC 1.3.1.44
   proton + trans-Hex-2-enoyl-CoA + Nicotinamide adenine dinucleotide - reduced <-> Hexanoyl-CoA (n-C6:0CoA) + Nicotinamide adenine dinucleotide  (cytosol)
   Genes: g.31202.CDS.908 or g.31202.CDS.2138

5. R R butanediol dehydrogenase (BTDD_RR), EC 1.1.1.4
   R R 2 3 Butanediol + Nicotinamide adenine dinucleotide <-> (R)-Acetoin + proton + Nicotinamide adenine dinucleotide - reduced  (cytosol)
   Genes: g.31202.CDS.153

6. glutaryl-CoA dehydrogenase (GLUTCOADH2)
   Flavin adenine dinucleotide oxidized + glutaryl-CoA(5-) + proton -> crotonoyl-CoA(4-) + Carbon dioxide + Flavin adenine dinucleotide reduced  (cytosol)
   Genes: g.31202.CDS.120

7. acyl-CoA dehydrogenase (butanoyl-CoA) (ACOAD1), EC 1.3.1.44, 1.3.1.9, 1.3.99.2
   crotonoyl-CoA(4-) + proton + Nicotinamide adenine dinucleotide - reduced <-> Butanoyl-CoA + Nicotinamide adenine dinucleotide  (cytosol)
   Genes: (g.31202.CDS.2138 or g.31202.CDS.908) or (g.31202.CDS.789 or g.31202.CDS.432 or g.31202.CDS.2297 or g.31202.CDS.348 or g.31202.CDS.638 or g.31202.CDS.2434 or g.31202.CDS.605 or g.31202.CDS.478)

8. acyl-CoA dehydrogenase (butanoyl-CoA) (ACOAD1fi)
   Butanoyl-CoA + Flavin adenine dinucleotide oxidized -> crotonoyl-CoA(4-) + Flavin adenine dinucleotide reduced  (cytosol)
   Genes: g.31202.CDS.1488

9. Hydroxymethylglutaryl-CoA lyase (HMGL), EC 4.1.3.4
   Hydroxymethylglutaryl-CoA -> Acetoacetate + Acetyl-CoA  (cytosol)
   Genes: g.31202.CDS.1863

10. acetoacetyl-CoA reductase reversible (PHPB2i)
   Acetoacetyl-CoA + proton + Nicotinamide adenine dinucleotide phosphate - reduced -> (S)-3-hydroxybutanoyl-CoA(4-) + Nicotinamide adenine dinucleotide phosphate  (cytosol)
   Genes: (g.31202.CDS.1464 or g.31202.CDS.567) or (g.31202.CDS.1464 or g.31202.CDS.567)

11. (S)-3-Hydroxybutanoyl-coa[c] 3-epimerase (3HBCOAE)
   (S)-3-hydroxybutanoyl-CoA(4-) <-> (R)-3-hydroxybutanoyl-CoA(4-)  (cytosol)
   Genes: (g.31202.CDS.1860 or g.31202.CDS.1577) or (g.31202.CDS.1577 or g.31202.CDS.1860)

12. (S,S)-Butane-2,3-diol:NAD+ oxidoreductase (SBTDOX)
   (S,S)-2,3-Butanediol + Nicotinamide adenine dinucleotide <-> (S)-Acetoin + proton + Nicotinamide adenine dinucleotide - reduced  (cytosol)
   Genes: g.31202.CDS.153 or g.31202.CDS.679

13. succinate-semialdehyde dehydrogenase (NAD), reversible (SSALxr)
   Water + Nicotinamide adenine dinucleotide + Succinic semialdehyde <-> 2 proton + Nicotinamide adenine dinucleotide - reduced + Succinate  (cytosol)
   Genes: g.31202.CDS.1713

14. succinate-semialdehyde dehydrogenase (NADP), reversible (SSALyr)
   Water + Nicotinamide adenine dinucleotide phosphate + Succinic semialdehyde <-> 2 proton + Nicotinamide adenine dinucleotide phosphate - reduced + Succinate  (cytosol)
   Genes: g.31202.CDS.1713

Genes: g.31202.CDS.1860, g.31202.CDS.1577, g.31202.CDS.2667, g.31202.CDS.1164, g.31202.CDS.2138, g.31202.CDS.908, g.31202.CDS.789, g.31202.CDS.432, g.31202.CDS.2297, g.31202.CDS.348, g.31202.CDS.638, g.31202.CDS.2434, g.31202.CDS.605, g.31202.CDS.478, g.31202.CDS.1488, g.31202.CDS.698, g.31202.CDS.119, g.31202.CDS.192, g.31202.CDS.766, g.31202.CDS.153, g.31202.CDS.120, g.31202.CDS.1863, g.31202.CDS.1464, g.31202.CDS.567, g.31202.CDS.679, g.31202.CDS.1713